AGORA2 Escherichia coli O45 H2 str 03 EN 705: Unassigned
Organism: Escherichia coli O45 H2 str 03 EN 705
5 reactions and 3 genes.

- ATP + H+ + Propionate => Propinol adenylate + Diphosphate in the cytosol. Propanoate:CoA ligase (AMP-forming) irreversible, encoded by KEU_RS0122890.
- Propinol adenylate + CoA <=> AMP + H+ + Propanoyl-CoA in the cytosol. Propinol Adenylate:Coa Ligase (AMP-Forming) Ec:6.2.1.17 Ec:6.2.1.1, encoded by KEU_RS0122890.
- ATP + D-glycerate => 3-Phospho-D-glycerate + ADP + H+ in the cytosol. ATP:(R)-Glycerate 3-Phosphotransferase Ec:2.7.1.31, encoded by KEU_RS0123830.
- Isocitrate + NADP+ <=> oxalatosuccinate(3-) + H+ + NADPH in the cytosol. Isocitrate:NADP+ Oxidoreductase (Decarboxylating) Ec:1.1.1.42, encoded by KEU_RS0118985.
- oxalatosuccinate(3-) + H+ => 2-Oxoglutarate + CO2 in the cytosol. Oxalosuccinate:NADP+ Oxidoreductase (Decarboxylating) Ec:1.1.1.42, encoded by KEU_RS0118985.